Aminoacyl-tRNA biosynthesis in Xanthomonas oryzae pv. oryzae (strain PXO99A)
Subsystem of Path2Models BMID000000140806, a genome-scale metabolic model of Xanthomonas oryzae pv. oryzae (strain PXO99A). It holds 22 reactions and 25 genes.
The model assigns no subsystems; reactions are grouped by the KEGG pathway of their KEGG reaction, so a group may be only a fragment of its pathway. Arrows are two-way because the pipeline did not curate directions.

- (6S)-5,6,7,8-tetrahydrofolate + N-formylmethionyl-tRNA(fMet) <=> 10-formyltetrahydrofolate(2-) + Met-tRNA(Met) in the intracellular. 10-Formyltetrahydrofolate:L-methionyl-tRNA N-formyltransferase (EC 2.1.2.9), encoded by PXO_04056.
- H(+) + diphosphate(3-) + AMP + Met-tRNA(Met) <=> ATP + L-methionine zwitterion + tRNA(Met) in the intracellular. L-Methionine:tRNAMet ligase (AMP-forming) (EC 6.1.1.10), encoded by PXO_01790.
- ATP + L-glutamate + tRNA(Glu) <=> diphosphate(3-) + AMP + L-glutamyl-tRNA(Glu) in the intracellular. L-glutamate:tRNA(Glu) ligase (AMP-forming) (EC 6.1.1.17, 6.1.1.24), encoded by PXO_04820.
- H(+) + diphosphate(3-) + AMP + L-isoleucyl-tRNA(Ile) <=> L-isoleucine zwitterion + ATP + tRNA(Ile) in the intracellular. L-Isoleucine:tRNA(Ile) ligase (AMP-forming) (EC 6.1.1.5), encoded by PXO_05535.
- H(+) + diphosphate(3-) + AMP + Asn-tRNA(Asn) <=> L-asparagine zwitterion + ATP + tRNA(Asn) in the intracellular. L-Asparagine:tRNA(Asn) ligase (AMP-forming) (EC 6.1.1.22), encoded by PXO_00748.
- H(+) + diphosphate(3-) + AMP + L-histidyl-tRNA(His) <=> L-histidine zwitterion + ATP + tRNA(His) in the intracellular. L-Histidine:tRNA(His) ligase (AMP-forming) (EC 6.1.1.21), encoded by PXO_00827.
- H(+) + diphosphate(3-) + AMP + L-phenylalanyl-tRNA(Phe) <=> ATP + tRNA(Phe) + L-phenylalanine in the intracellular. L-Phenylalanine:tRNA(Ala) ligase (AMP-forming) (EC 6.1.1.20), encoded by PXO_01387 or PXO_01388.
- 2 H(+) + diphosphate(3-) + AMP + Arg-tRNA(Arg) <=> ATP + L-argininium(1+) + tRNA(Arg) in the intracellular. L-Arginine:tRNA(Arg) ligase (AMP-forming) (EC 6.1.1.19), encoded by PXO_02918.
- H(+) + diphosphate(3-) + AMP + Gln-tRNA(Gln) <=> ATP + L-glutamine zwitterion + tRNA(Gln) in the intracellular. L-Glutamine:tRNA(Gln) ligase (AMP-forming) (EC 6.1.1.18), encoded by PXO_04610.
- H(+) + ATP + L-cysteine zwitterion + tRNA(Cys) <=> diphosphate(3-) + AMP + L-cysteinyl-tRNA(Cys) in the intracellular. L-Cysteine:tRNA(Cys) ligase (AMP-forming) (EC 6.1.1.16), encoded by PXO_00355.
- H(+) + diphosphate(3-) + AMP + glycyl-tRNA(Gly) <=> glycine + ATP + tRNA(Gly) in the intracellular. glycine:tRNA(Gly) ligase (AMP-forming) (EC 6.1.1.14), encoded by PXO_03829 or PXO_03831.
- ATP + L-aspartate(1-) + tRNA(Asp) <=> diphosphate(3-) + AMP + L-aspartyl-tRNA(Asn) in the intracellular. L-Aspartate:tRNA(Asp) ligase (AMP-forming) (EC 6.1.1.12, 6.1.1.23), encoded by PXO_01552.
- H(+) + diphosphate(3-) + AMP + L-seryl-tRNA(Ser) <=> ATP + L-serine + tRNA(Ser) in the intracellular. L-Serine:tRNA(Ser) ligase (AMP-forming) (EC 6.1.1.11), encoded by PXO_01077 or PXO_06242.
- H(+) + ATP + L-serine + tRNA(Sec) <=> diphosphate(3-) + AMP + L-seryl-tRNA(Sec) in the intracellular. L-serine:tRNASec ligase (AMP-forming) (EC 6.1.1.11), encoded by PXO_01077 or PXO_06242.
- H(+) + diphosphate(3-) + AMP + L-valyl-tRNA(Val) <=> L-valine zwitterion + ATP + tRNA(Val) in the intracellular. L-Valine:tRNAVal ligase (AMP-forming) (EC 6.1.1.9), encoded by PXO_02657.
- H(+) + diphosphate(3-) + AMP + Ala-tRNA(Ala) <=> ATP + L-alanine zwitterion + tRNA(Ala) in the intracellular. L-Alanine:tRNA(Ala) ligase (AMP-forming) (EC 6.1.1.7), encoded by PXO_00147.
- H(+) + ATP + L-lysinium(1+) + MNXM95609 <=> diphosphate(3-) + AMP + L-lysyl-tRNA(Lys) in the intracellular. L-Lysine:tRNALys ligase (AMP-forming) (EC 6.1.1.6), encoded by PXO_00071 or PXO_00737.
- H(+) + diphosphate(3-) + AMP + Leu-tRNA(Leu) <=> L-leucine zwitterion + ATP + tRNA(Leu) in the intracellular. L-Leucine:tRNA(Leu) ligase (AMP-forming) (EC 6.1.1.4), encoded by PXO_01874.
- H(+) + diphosphate(3-) + AMP + L-threonyl-tRNA(Thr) <=> L-threonine zwitterion + ATP + tRNA(Thr) in the intracellular. L-Threonine:tRNA(Thr) ligase (AMP-forming) (EC 6.1.1.3), encoded by PXO_01383.
- H(+) + diphosphate(3-) + AMP + L-tryptophyl-tRNA(Trp) <=> ATP + tRNA(Trp) + L-tryptophan zwitterion in the intracellular. L-Tryptophan -tRNA(Trp) ligase (AMP-forming) (EC 6.1.1.2), encoded by PXO_02854.
- H(+) + diphosphate(3-) + AMP + L-tyrosyl-tRNA(Tyr) <=> ATP + L-tyrosine zwitterion + tRNA(Tyr) in the intracellular. L-Tyrosine:tRNA(Tyr) ligase (AMP-forming) (EC 6.1.1.1), encoded by PXO_02940.
- H(+) + diphosphate(3-) + AMP + L-prolyl-tRNA(Pro) <=> L-proline + ATP + tRNA(Pro) in the intracellular. L-proline:tRNA(Pro) ligase (AMP-forming) (EC 6.1.1.15), encoded by PXO_03186.